Pathway: Sulfur cycle - Corynebacterium argentoratense
KEGG pathway caz01320
Organism: Corynebacterium argentoratense (Prokaryotes > Bacteria > Actinomycetota > Corynebacterium)
Derived from the reference map by orthology, which does not show that the pathway is active here.
Class: Pathway map

[Reactions]
Hydrogen sulfide => L-Cysteine. O-Acetyl-L-serine + Hydrogen sulfide <=> L-Cysteine + Acetate (R00897, EC 2.5.1.47). Catalysed by cysteine synthase: CARG_08310.

[Modules complete in this genome]
Cysteine biosynthesis, serine => cysteine (M00021)
